One subsystem of AGORA2 Staphylococcus capitis QN1, a genome-scale metabolic model of Staphylococcus capitis QN1, version 2.01: 4 reactions and 6 genes.

1. biotin-[acetyl-CoA-carboxylase] ligase, irreversible, EC 6.2.1.11, 6.3.4.9, 6.3.4.10, 6.3.4.11, 6.3.4.15
   Biotinyl-5-AMP + Diphosphate => ATP + Biotin + proton  (cytosol)
   Genes: g.25284.CDS.377
   MetaNetX MNXR934

2. biotin-carboxyl-carrier-protein:carbon-dioxide ligase (ADP-forming)
   Holocarboxylase (biotin covalent bound to Lys residue of apoC) + ATP + Bicarbonate => ADP + Carboxybiotin-carboxyl-carrier protein + proton + hydrogenphosphate  (cytosol)
   Genes: (g.25284.CDS.375) and (g.25284.CDS.913) and (g.25284.CDS.322)

3. Biotinidase (Biotin), EC 3.5.1.12
   Biocytin + Water => Biotin + L-lysine  (cytosol)
   Genes: g.25284.CDS.1100
   MetaNetX MNXR96331

4. Biotin synthase, EC 2.8.1.6
   S-Adenosyl-L-methionine + Dethiobiotin + Sulfur => Biotin + 5-Deoxyadenosine + proton + L-methionine  (cytosol)
   Genes: 1189311.3.998.peg
   MetaNetX MNXR81823

Genes: g.25284.CDS.377, g.25284.CDS.375, g.25284.CDS.913, g.25284.CDS.322, g.25284.CDS.1100, 1189311.3.998.peg

Subsystem: Biotin metabolism